ASYN (opencobra/COBRA.papers): Urea cycle
Organism: Homo sapiens
22 reactions and 16 genes.

reaction | equation | compartment | EC | gene rule | PMID
Arginase, Mitochondrial | H2O + L-Arginine → Urea + Ornithine | mitochondrion | 3.5.3.1 | ARG2 | 9144563
Ornithine Transaminase Reversible, Mitochondrial | 2-Oxoglutarate + Ornithine ⇌ L-Glutamate + L-Glutamate 5-Semialdehyde | mitochondrion | 2.6.1.13 | OAT | 9514741
L-Glutamate 5-Semialdehyde:NAD+ Oxidoreductase | H2O + NAD+ + L-Glutamate 5-Semialdehyde ⇌ 2 H+ + NADH + L-Glutamate | mitochondrion | 1.5.1.12 | ALDH4A1 | 1286669, 2211729
Glutamate 5-Kinase, Mitochondrial | L-Glutamate + ATP → ADP + L-Glutamate 5-Phosphate | mitochondrion | 2.7.2.11 | ALDH18A1 | 10037775
Glutamate-5-Semialdehyde Dehydrogenase, Mitochondrial | H+ + NADPH + L-Glutamate 5-Phosphate → NADP+ + Orthophosphate + L-Glutamate 5-Semialdehyde | mitochondrion | 1.2.1.41 | ALDH18A1 | 10037775
Urea Transport via Diffusion | Urea [cytosol] ⇌ Urea [mitochondrion] | several | - | AQP9 | 12096044, 16126913, 9733774
Glycine Amidinotransferase, Cytosolic | Glycine + L-Arginine ⇌ Ornithine + Guanidinoacetic Acid | cytosol | 2.1.4.1 | GATM | 8547310
Guanidinoacetate N-Methyltransferase, Cytosolic | S-Adenosyl-L-Methionine + Guanidinoacetic Acid ⇌ H+ + S-Adenosyl-L-Homocysteine + Creatine | cytosol | 2.1.1.2 | GAMT or GAMT | 2001229
Creatine Transport To/from Mitochondria via Diffusion | Creatine [cytosol] → Creatine [mitochondrion] | several | - | - | 14977199, 3896131
ATP Creatine Kinase | ATP + Creatine ⇌ H+ + ADP + Phosphocreatine | mitochondrion | 2.7.3.2 | CKMT1B or CKMT2 or CKMT1A | 1917943, 2914937
Phosphocreatine Transport To/from Mitochondria via Diffusion | Phosphocreatine [mitochondrion] → Phosphocreatine [cytosol] | several | - | - | 14977199, 3896131
Creatinine Synthase | Phosphocreatine → Orthophosphate + Creatinine | cytosol | - | - | -
Ornithine Decarboxylase | H+ + Ornithine → CO2 + Putrescine | cytosol | 4.1.1.17 | ODC1 | 2317811
Spermidine Synthase | S-Adenosylmethioninamine + Putrescine → H+ + 5-Methylthioadenosine + Spermidine | cytosol | 2.5.1.16 | SRM | 2069720, 8343131
Spermine Synthase | S-Adenosylmethioninamine + Spermidine → H+ + Spermine + 5-Methylthioadenosine | cytosol | 2.5.1.22 | SMS or SRM | 7546290
Sarcosine Dehydrogenase, Mitochondrial | FAD + Sarcosine + 5,6,7,8-Tetrahydrofolate → FADH2 + Glycine + 5,10-Methylenetetrahydrofolate | mitochondrion | 1.5.99.2 | SARDH | 10444331
L-Glutamine:Pyruvate Aminotransferase | Pyruvate + L-Glutamine → L-Alanine + 2-Oxoglutaramate | cytosol | 2.6.1.15 | - | 12850267, 1296212, 3003500, 4762917, 4797019, 4822504, 5059882
2-Oxoglutaramate Amidohydrolase | H2O + 2-Oxoglutaramate → Ammonium + 2-Oxoglutarate | cytosol | 3.5.1.3 | NIT2 | 3003502, 319948, 4436326, 5114531, 894284
L-Glutamine:Pyruvate Aminotransferase | Pyruvate + L-Glutamine → L-Alanine + 2-Oxoglutaramate | mitochondrion | 2.6.1.15 | - | 12850267, 1296212, 3003500, 4762917, 4797019, 4822504, 5059882
2-Oxoglutaramate Amidohydrolase | H2O + 2-Oxoglutaramate → 2-Oxoglutarate + Ammonium | mitochondrion | 3.5.1.3 | NIT2 | 3003502, 319948, 4436326, 5114531, 894284
Arginase | H2O + L-Arginine → Ornithine + Urea | cytosol | 3.5.3.1 | ARG1 or ARG2 | 1008818
L-Glutamate 5-Semialdehyde Dehydratase (Spontaneous) | L-Glutamate 5-Semialdehyde → H2O + H+ + 1-Pyrroline-5-Carboxylate | cytosol | 2.4.1.38 | - | 10037775

Genes: ARG2, CKMT1B, CKMT2, CKMT1A, ALDH18A1, GAMT, GATM, OAT, SARDH, SMS, SRM, AQP9, ALDH4A1, NIT2, ARG1, ODC1